# Cardiolipin Biosynthesis CL(8:0/11:0/11:0/20:0) (SMP0226595)

Organism: Homo sapiens
Category: Metabolite Pathway / Metabolic

## Description
Cardiolipin (CL) is an important component of the inner mitochondrial membrane where it constitutes about 20% of the total lipid composition. It is essential for the optimal function of numerous enzymes that are involved in mitochondrial energy metabolism (Wikipedia). Cardiolipin biosynthesis occurs mainly in the mitochondria, but there also exists an alternative synthesis route for CDP-diacylglycerol that takes place in the endoplasmic reticulum. This second route may supplement this pathway. All membrane-localized enzymes are coloured dark green in the image. First, dihydroxyacetone phosphate (or glycerone phosphate) from glycolysis is used by the cytosolic enzyme glycerol-3-phosphate dehydrogenase [NAD(+)] to synthesize sn-glycerol 3-phosphate. Second, the mitochondrial outer membrane enzyme glycerol-3-phosphate acyltransferase esterifies an acyl-group to the sn-1 position of sn-glycerol 3-phosphate to form 1-acyl-sn-glycerol 3-phosphate (lysophosphatidic acid or LPA). Third, the enzyme 1-acyl-sn-glycerol-3-phosphate acyltransferase converts LPA into phosphatidic acid (PA or 1,2-diacyl-sn-glycerol 3-phosphate) by esterifying an acyl-group to the sn-2 position of the glycerol backbone. PA is then transferred to the inner mitochondrial membrane to continue cardiolipin synthesis. Fourth, magnesium-dependent phosphatidate cytidylyltransferase catalyzes the conversion of PA into CDP-diacylglycerol. Fifth, CDP-diacylglycerol--glycerol-3-phosphate 3-phosphatidyltransferase synthesizes phosphatidylglycerophosphate (PGP). Sixth, phosphatidylglycerophosphatase and protein-tyrosine phosphatase dephosphorylates PGP to form phosphatidylglycerol (PG). Last, cardiolipin synthase catalyzes the synthesis of cardiolipin by transferring a phosphatidyl group from a second CDP-diacylglycerol to PG. It requires a divalent metal cation cofactor.

## Reactions among these elements
1. Dihydroxyacetone phosphate + NADH => Glycerol 3-phosphate + NAD; catalyst: Glycerol-3-phosphate dehydrogenase [NAD(+)], cytoplasmic (GPD1)
2. Octanoyl-CoA + Glycerol 3-phosphate => Coenzyme A + LysoPA(8:0/0:0); catalyst: Glycerol-3-phosphate acyltransferase (GPAM)

## Proteins
Glycerol-3-phosphate dehydrogenase [NAD(+)], cytoplasmic (GPD1, P21695); 1-Acyl-sn-glycerol-3-phosphate acyltransferase epsilon (AGPAT5, Q9NUQ2); Phosphatidate cytidylyltransferase 2 (CDS2, O95674); CDP-diacylglycerol--glycerol-3-phosphate 3-phosphatidyltransferase, mitochondrial (PGS1, Q32NB8); Phosphatidylglycerophosphatase and protein-tyrosine phosphatase 1 (PTPMT1, Q8WUK0); Cardiolipin synthase (CRLS1, Q9UJA2); Glycerol-3-phosphate acyltransferase

## Genes in the diagram
GPAM

## Metabolites
Coenzyme A; Cytidine monophosphate; Cytidine triphosphate; Dihydroxyacetone phosphate; Glycerol 3-phosphate; Hydrogen Ion; LysoPA(8:0/0:0); NAD; NADH; Octanoyl-CoA; PG(16:0/16:0); Phosphate; Pyrophosphate; Undecanoyl-CoA; Water

## References
PMID 16678169, PMID 21173190, PMID 22409430, PMID 18238778, PMID 24549054, PMID 7772607, PMID 14702039, PMID 17974005